283166.5 (emmamglass/PATHGENN): Riboflavin metabolism
Organism: Bartonella henselae str. Houston-1
8 reactions and 7 genes.
The model file names no subsystems; reactions are grouped by the subsystem or pathway that their identifiers have in BiGG, VMH, KEGG or MetaCyc, so a group may be only a fragment of its pathway.
Gene identifiers with a prefix, such as bhe:BH07560, appear to be sequence matches in KEGG and can belong to other species.

reaction | equation | compartment | EC | gene rule | PMID
rxn33143_c: 5-Amino-6-(5-Phosphoribitylamino)Uracil:Nadp+ 1'-Oxidoreductase | 5-Amino-6--5-phosphoribitylaminouracil + NADP <=> NADPH + H+ + 5-Amino-6--5-phosphoribosylaminouracil | cytosol | 1.1.1.193 | bhe:BH07560 | -
rxn32814_c: 3,4-Dihydroxy-2-butanone 4-phosphate synthase | D-Ribulose5-phosphate => Formate + H+ + 3-4-dihydroxy-2-butanone4-phosphate | cytosol | 4.1.99.12 | bhe:BH04330 | -
rxn32021_c: 5-amino-6-(D-ribitylamino)uracil butanedionetransferase | 3-4-dihydroxy-2-butanone4-phosphate + 4--1-D-Ribitylamino-5-aminouracil => 2 H2O + Phosphate + H+ + 6-7-Dimethyl-8--1-D-ribityllumazine | cytosol | 2.5.1.78 | bhe:BH07580 | -
rxn32591_c: 6,7-Dimethyl-8-(1-D-ribityl)lumazine:6,7-dimethyl-8-(1-D-ribityl) | 2 6-7-Dimethyl-8--1-D-ribityllumazine + H+ => Riboflavin + 4--1-D-Ribitylamino-5-aminouracil | cytosol | 2.5.1.9 | bhe:BH07570 | -
rxn32424_c: ATP:riboflavin 5'-phosphotransferase | ATP + Riboflavin <=> ADP + FMN | cytosol | 2.7.1.26 | clo:HMPREF0868_0253 or bhn:PRJBM_01301 or sbr:SY1_23010 | -
rxn33129_c: ATP:FMN adenylyltransferase | ATP + FMN => PPi + FAD | cytosol | 2.7.7.2 | clo:HMPREF0868_0253 or bhn:PRJBM_01301 or sbr:SY1_23010 | -
rxn32287_c: GTP 7,8-8,9-dihydrolase (diphosphate-forming) | 3 H2O + GTP => PPi + Formate + 3 H+ + 2,5-Diamino-6-(5'-phosphoribosylamino)-4-pyrimidineone | cytosol | 3.5.4.25 | bhe:BH04330 | -
rxn32932_c: 2,5-Diamino-6-hydroxy-4-(5-phosphoribosylamino)-pyrimidine 2-aminohydrolase | 2,5-Diamino-6-(5'-phosphoribosylamino)-4-pyrimidineone + H2O + H+ => 5-Amino-6--5-phosphoribosylaminouracil + NH3 | cytosol | 3.5.4.26 | bhe:BH07560 | -

Genes: bhe:BH07570, bhe:BH07580, clo:HMPREF0868_0253, bhn:PRJBM_01301, sbr:SY1_23010, bhe:BH07560, bhe:BH04330